Taurine and hypotaurine metabolism - Burkholderia oklahomensis C6786
KEGG pathway boc00430
Organism: Burkholderia oklahomensis C6786 (Prokaryotes > Bacteria > Betaproteobacteria > Burkholderia)
The steps and any description are KEGG's general ones. This genome's genes are matched to them by orthology.
Class: Metabolism > Metabolism of other amino acids

Phosphate acetyltransferase-acetate kinase pathway, acetyl-CoA => acetate (module M00579, complete in this genome)
Step 1: Acetyl-CoA <=> Acetyl phosphate. Acetyl-CoA + Orthophosphate <=> CoA + Acetyl phosphate (R00230, EC 2.3.1.8). Catalysed by phosphate acetyltransferase: BG90_4420; phosphate acetyltransferase: pta (BG90_4842).
Step 2: Acetyl phosphate <=> Acetate. ATP + Acetate <=> ADP + Acetyl phosphate (R00315, EC 2.7.2.1). Catalysed by acetate kinase: ackA (BG90_4419).

Further reactions
  Taurine => 5-L-Glutamyl-taurine. (5-L-Glutamyl)-peptide + Taurine <=> Peptide + 5-L-Glutamyl-taurine (R01687, EC 2.3.2.2). Catalysed by gamma-glutamyltranspeptidase / glutathione hydrolase: ggt (BG90_1171), ggt (BG90_5156), BG90_900.
  Taurine => Aminoacetaldehyde + Sulfite. Taurine + 2-Oxoglutarate + Oxygen <=> Sulfite + Aminoacetaldehyde + Succinate + CO2 (R05320, EC 1.14.11.17). Catalysed by taurine dioxygenase: BG90_4934.

Modules complete in this genome
  Phosphate acetyltransferase-acetate kinase pathway, acetyl-CoA => acetate (M00579)
